# Tryptophan metabolism - Acinetobacter sp. LUNF3
KEGG pathway acif00380
Organism: Acinetobacter sp. LUNF3 (Prokaryotes > Bacteria > other Gammaproteobacteria > Acinetobacter)
Genes are placed on KEGG's reference pathway by orthology. The organism may not use every step.
Only part of this genome's gene assignments is listed here.
Class: Metabolism > Amino acid metabolism

## Reactions
  3-Hydroxyanthranilate => Cinnavalininate. 2 3-Hydroxyanthranilate + 4 Oxygen <=> Cinnavalininate + 2 Superoxide + 2 Hydrogen peroxide + 2 H+ (R02670, EC 1.11.1.21, 1.11.1.6). Catalysed by catalase: MN200_04005; catalase-peroxidase: katG (MN200_02275).
  2-Oxoadipate => Glutaryl-CoA. 2-Oxoadipate + CoA + NAD+ <=> Glutaryl-CoA + CO2 + NADH + H+ (R01933, EC 1.2.1.-). Catalysed by dihydrolipoyl dehydrogenase: MN200_13775; 2-oxoglutarate dehydrogenase E2 component (dihydrolipoamide succinyltransferase): odhB (MN200_11920).
  Crotonoyl-CoA => (S)-3-Hydroxybutanoyl-CoA. (S)-3-Hydroxybutanoyl-CoA <=> Crotonoyl-CoA + H2O (R03026, EC 4.2.1.17). Catalysed by 3-hydroxyacyl-CoA dehydrogenase / enoyl-CoA hydratase / 3-hydroxybutyryl-CoA epimerase / enoyl-CoA isomerase: fadB (MN200_01720).
  (S)-3-Hydroxybutanoyl-CoA => Acetoacetyl-CoA. (S)-3-Hydroxybutanoyl-CoA + NAD+ <=> Acetoacetyl-CoA + NADH + H+ (R01975, EC 1.1.1.35). Catalysed by 3-hydroxyacyl-CoA dehydrogenase / enoyl-CoA hydratase / 3-hydroxybutyryl-CoA epimerase / enoyl-CoA isomerase: fadB.
  Acetoacetyl-CoA => Acetyl-CoA. 2 Acetyl-CoA <=> CoA + Acetoacetyl-CoA (R00238, EC 2.3.1.9). Catalysed by acetyl-CoA C-acetyltransferase: MN200_13010.
